# Metabolic pathways - Gimesia fumaroli (part 5 of 7)
KEGG pathway gfm01100
Organism: Gimesia fumaroli (Prokaryotes > Bacteria > Planctomycetota > Gimesia)
Derived from the reference map by orthology, which does not show that the pathway is active here.

[Further reactions]
* Demethylmenaquinol <=> Menaquinol. Demethylmenaquinol + S-Adenosyl-L-methionine <=> Menaquinol + S-Adenosyl-L-homocysteine (R09736, EC 2.1.1.163). Catalysed by demethylmenaquinone methyltransferase / 2-methoxy-6-polyprenyl-1,4-benzoquinol methylase: ubiE_1 (Enr17x_11300).
* 4-Hydroxybenzoate + all-trans-Polyprenyl diphosphate <=> 4-Hydroxy-3-polyprenylbenzoate. all-trans-Polyprenyl diphosphate + 4-Hydroxybenzoate <=> 4-Hydroxy-3-polyprenylbenzoate + Diphosphate (R05000, EC 2.5.1.39). Catalysed by 4-hydroxybenzoate polyprenyltransferase: Enr17x_50730.
* 4-Hydroxy-3-polyprenylbenzoate <=> 2-Polyprenylphenol. 2-Polyprenylphenol + CO2 <=> 4-Hydroxy-3-polyprenylbenzoate (R04985, EC 4.1.1.98). Catalysed by 4-hydroxy-3-polyprenylbenzoate decarboxylase: Enr17x_10940, ubiD (Enr17x_11290); flavin prenyltransferase: Enr17x_11310.
* 2-Methoxy-6-all-trans-polyprenyl-1,4-benzoquinol <=> 5-Methoxy-2-methyl-3-(all-trans-polyprenyl)benzene-1,4-diol. S-Adenosyl-L-methionine + 2-Methoxy-6-all-trans-polyprenyl-1,4-benzoquinol <=> S-Adenosyl-L-homocysteine + 5-Methoxy-2-methyl-3-(all-trans-polyprenyl)benzene-1,4-diol (R09737, EC 2.1.1.201). Catalysed by demethylmenaquinone methyltransferase / 2-methoxy-6-polyprenyl-1,4-benzoquinol methylase: ubiE_1.
* Xylitol <=> D-Xylulose. Xylitol + NAD+ <=> D-Xylulose + NADH + H+ (R01896, EC 1.1.1.14). Catalysed by L-iditol 2-dehydrogenase: gutB (Enr17x_40240), Enr17x_59880.
* D-Xylulose <=> D-Xylulose 5-phosphate. ATP + D-Xylulose <=> ADP + D-Xylulose 5-phosphate (R01639, EC 2.7.1.17). Catalysed by xylulokinase: xylB (Enr17x_50140).
* N-Succinyl-2-L-amino-6-oxoheptanedioate <=> N-Succinyl-LL-2,6-diaminoheptanedioate. N-Succinyl-LL-2,6-diaminoheptanedioate + 2-Oxoglutarate <=> N-Succinyl-2-L-amino-6-oxoheptanedioate + L-Glutamate (R04475, EC 2.6.1.17). Catalysed by acetylornithine/N-succinyldiaminopimelate aminotransferase: davT, argD.
* Cob(II)yrinate a,c diamide <=> Adenosyl cobyrinate a,c diamide. 2 ATP + 2 Cob(II)yrinate a,c diamide + [Reduced NADPH---hemoprotein reductase] <=> 2 Triphosphate + 2 Adenosyl cobyrinate a,c diamide + [Oxidized NADPH---hemoprotein reductase] (R12184, EC 2.5.1.17). Catalysed by cob(I)alamin adenosyltransferase: Enr17x_32010.
* trans-Cinnamate <=> cis-3-(3-Carboxyethenyl)-3,5-cyclohexadiene-1,2-diol. trans-Cinnamate + Oxygen + NADH + H+ <=> cis-3-(3-Carboxyethenyl)-3,5-cyclohexadiene-1,2-diol + NAD+ (R06783, EC 1.14.12.19). Catalysed by 3-phenylpropionate/trans-cinnamate dioxygenase ferredoxin component: hcaC_2 (Enr17x_12580).
* (GlcA)2 (GlcN)1 (GlcNAc)1 (S)3 <=> (GlcA)2 (GlcN)1 (GlcNAc)1 (S)2. G13036 + H2O <=> G13037 + Sulfate (R07814, EC 3.10.1.1). Catalysed by N-sulfoglucosamine sulfohydrolase: atsA_48 (Enr17x_56980), Enr17x_59010.
* Tetracycline <=> Chlortetracycline. Tetracycline + FADH2 + Cl- + Oxygen + H+ <=> Chlortetracycline + FAD + 2 H2O (R11478, EC 1.14.19.49). Catalysed by tetracycline 7-halogenase / FADH2 O2-dependent halogenase: Enr17x_33880.
* Phenylacetic acid <=> Phenylacetyl-CoA. ATP + Phenylacetic acid + CoA <=> AMP + Diphosphate + Phenylacetyl-CoA (R02539, EC 6.2.1.30). Catalysed by phenylacetate-CoA ligase: paaK (Enr17x_55070).
* L-Leucine <=> 4-Methyl-2-oxopentanoate. L-Leucine + 2-Oxoglutarate <=> 4-Methyl-2-oxopentanoate + L-Glutamate (R01090, EC 2.6.1.42). Catalysed by branched-chain amino acid aminotransferase: ilvE_1, dat, ilvE_2.
* Oxaloacetate <=> Phosphoenolpyruvate. ATP + Oxaloacetate <=> ADP + Phosphoenolpyruvate + CO2 (R00341, EC 4.1.1.49). Catalysed by phosphoenolpyruvate carboxykinase (ATP): pckA (Enr17x_21660).
* Oxaloacetate <=> L-Aspartate. L-Aspartate + 2-Oxoglutarate <=> Oxaloacetate + L-Glutamate (R00355, EC 2.6.1.1). Catalysed by aspartate aminotransferase: Enr17x_47240.
* CO2 <=> Formylmethanofuran. Formylmethanofuran + 2 Oxidized ferredoxin + H2O <=> Methanofuran + 2 Reduced ferredoxin + CO2 + 2 H+ (R03015, EC 1.2.7.12). Catalysed by formylmethanofuran dehydrogenase subunit A: fhcA (Enr17x_39400); formylmethanofuran dehydrogenase subunit B: Enr17x_28560; formylmethanofuran dehydrogenase subunit C: fhcC (Enr17x_21630).
* Formylmethanofuran <=> 5-Formyl-5,6,7,8-tetrahydromethanopterin. Formylmethanofuran + 5,6,7,8-Tetrahydromethanopterin <=> Methanofuran + 5-Formyl-5,6,7,8-tetrahydromethanopterin (R03390, EC 2.3.1.101). Catalysed by formylmethanofuran--tetrahydromethanopterin N-formyltransferase: fhcD (Enr17x_40580).
* 5-Formyl-5,6,7,8-tetrahydromethanopterin <=> 5,10-Methenyltetrahydromethanopterin. 5,10-Methenyltetrahydromethanopterin + H2O <=> 5-Formyl-5,6,7,8-tetrahydromethanopterin + H+ (R03464, EC 3.5.4.27). Catalysed by methenyltetrahydromethanopterin cyclohydrolase: mch (Enr17x_12910).
* N-Acetyl-L-citrulline <=> L-Citrulline. N-Acetyl-L-citrulline + H2O <=> Acetate + L-Citrulline (R09107, EC 3.5.1.16). Catalysed by acetylornithine deacetylase: argE_1, argE_2.
* Anthraniloyl-CoA <=> 2-Methylquinolin-4-ol. Anthraniloyl-CoA + 2 Malonyl-CoA <=> 2-Methylquinolin-4-ol + 3 CO2 + 3 CoA (R12049, EC 2.3.1.-). Catalysed by acyl carrier protein: acpP_1 (Enr17x_13180), acpP_2 (Enr17x_39240), acpP_3 (Enr17x_48160).
* Indoleglycerol phosphate <=> Indole. Indoleglycerol phosphate <=> Indole + D-Glyceraldehyde 3-phosphate (R02340, EC 4.2.1.20). Catalysed by tryptophan synthase alpha chain: trpA; tryptophan synthase beta chain: trpB.
* Nitric oxide <=> Nitrous oxide. 2 Nitric oxide + 2 Ferrocytochrome c + 2 H+ <=> Nitrous oxide + 2 Ferricytochrome c + H2O (R00294, EC 1.7.2.5). Catalysed by nitric oxide reductase subunit B: norB (Enr17x_43410).
* Acetate <=> Acetyl-CoA. ATP + Acetate + CoA <=> AMP + Diphosphate + Acetyl-CoA (R00235, EC 6.2.1.1). Catalysed by acetyl-CoA synthetase: acsA (Enr17x_01490), acs (Enr17x_36980).
* L-Gulonate <=> L-Gulono-1,4-lactone. L-Gulono-1,4-lactone + H2O <=> L-Gulonate (R02933, EC 3.1.1.17). Catalysed by gluconolactonase: gnl_1 (Enr17x_02320), gnl_2 (Enr17x_03260), gnl_3 (Enr17x_11610), Enr17x_27790, gnl_4 (Enr17x_40440), gnl_5 (Enr17x_45530).
* 5,10-Methylenetetrahydrofolate <=> 5-Methyltetrahydrofolate. 5-Methyltetrahydrofolate + NAD+ <=> 5,10-Methylenetetrahydrofolate + NADH + H+ (R07168, EC 1.5.1.54). Catalysed by methylenetetrahydrofolate reductase (NADH): metF (Enr17x_61070).
* 2-Oxo-3-hydroxy-4-phosphobutanoate <=> O-Phospho-4-hydroxy-L-threonine. O-Phospho-4-hydroxy-L-threonine + 2-Oxoglutarate <=> 2-Oxo-3-hydroxy-4-phosphobutanoate + L-Glutamate (R05085, EC 2.6.1.52). Catalysed by phosphoserine aminotransferase: serC.
* 3-Amino-2-oxopropyl phosphate <=> Pyridoxine phosphate. 3-Amino-2-oxopropyl phosphate + 1-Deoxy-D-xylulose 5-phosphate <=> Pyridoxine phosphate + Orthophosphate + 2 H2O (R05838, EC 2.6.99.2). Catalysed by pyridoxine 5-phosphate synthase: pdxJ (Enr17x_41430).
* Pyridoxine phosphate <=> Pyridoxal phosphate. Pyridoxine phosphate + Oxygen <=> Hydrogen peroxide + Pyridoxal phosphate (R00278, EC 1.4.3.5). Catalysed by pyridoxamine 5'-phosphate oxidase: Enr17x_09130.
* D-Galactonate <=> 2-Dehydro-3-deoxy-D-galactonate. D-Galactonate <=> 2-Dehydro-3-deoxy-D-galactonate + H2O (R03033, EC 4.2.1.6). Catalysed by galactonate dehydratase: dgoD_1 (Enr17x_23710).
* O-Phospho-L-serine <=> N-[(2S)-2-Amino-2-carboxyethyl]-L-glutamate. O-Phospho-L-serine + L-Glutamate <=> N-[(2S)-2-Amino-2-carboxyethyl]-L-glutamate + Orthophosphate (R11705, EC 2.5.1.140). Catalysed by N-(2-amino-2-carboxyethyl)-L-glutamate synthase: sbnA (Enr17x_00110).
* IMP <=> Inosine. IMP + H2O <=> Inosine + Orthophosphate (R01126, EC 3.1.3.5). Catalysed by 5'-nucleotidase: nagD; 5'/3'-nucleotidase: surE.
* AMP <=> Adenosine. AMP + H2O <=> Adenosine + Orthophosphate (R00183, EC 3.1.3.5). Catalysed by 5'-nucleotidase: nagD; 5'/3'-nucleotidase: surE.
* Inosine <=> Hypoxanthine. Inosine + Orthophosphate <=> Hypoxanthine + alpha-D-Ribose 1-phosphate (R01863, EC 2.4.2.1). Catalysed by purine-nucleoside phosphorylase: punA.
* Thiamin monophosphate <=> Thiamine. Thiamin monophosphate + H2O <=> Thiamine + Orthophosphate (R02135, EC 3.1.3.100). Catalysed by ribosome biogenesis GTPase / thiamine phosphate phosphatase: rsgA (Enr17x_58570).
* 2-trans,6-trans-Farnesal <=> Farnesoic acid. 2-trans,6-trans-Farnesal + NAD+ + H2O <=> Farnesoic acid + NADH + H+ (R08146, EC 1.2.1.3). Catalysed by aldehyde dehydrogenase (NAD+): puuC_1, feaB.
* L-Threonine <=> 2-Oxobutanoate. L-Threonine <=> 2-Oxobutanoate + Ammonia (R00996, EC 4.3.1.19). Catalysed by threonine dehydratase: tdcB.
* S-Adenosyl-L-homocysteine <=> S-Ribosyl-L-homocysteine. S-Adenosyl-L-homocysteine + H2O <=> S-Ribosyl-L-homocysteine + Adenine (R00194, EC 3.2.2.9). Catalysed by adenosylhomocysteine nucleosidase: mtnN.
* 7,8-Dihydroneopterin 3'-triphosphate <=> 6-Pyruvoyltetrahydropterin. 7,8-Dihydroneopterin 3'-triphosphate <=> 6-Pyruvoyltetrahydropterin + Triphosphate (R04286, EC 4.2.3.12). Catalysed by 6-pyruvoyltetrahydropterin/6-carboxytetrahydropterin synthase: queD_1, queD_2.
* (2S)-3-Sulfolactaldehyde <=> (S)-3-Sulfolactate. (2S)-3-Sulfolactaldehyde + NADP+ + H2O <=> (S)-3-Sulfolactate + NADPH + H+ (R11678, EC 1.2.1.97). Catalysed by 3-sulfolactaldehyde dehydrogenase: davD (Enr17x_05880).
* (2R)-O-Phospho-3-sulfolactate <=> (2R)-3-Sulfolactate. (2R)-O-Phospho-3-sulfolactate + H2O <=> (2R)-3-Sulfolactate + Orthophosphate (R05789, EC 3.1.3.71). Catalysed by 2-phosphosulfolactate phosphatase: comB_1 (Enr17x_23440), comB_2 (Enr17x_23840).
* (2R)-3-Sulfolactate <=> 3-Sulfopyruvate. (2R)-3-Sulfolactate + NAD+ <=> 3-Sulfopyruvate + NADH + H+ (R07136, EC 1.1.1.37). Catalysed by malate dehydrogenase: mdh.
* O-Phospho-L-homoserine <=> L-Threonine. O-Phospho-L-homoserine + H2O <=> L-Threonine + Orthophosphate (R01466, EC 4.2.3.1). Catalysed by threonine synthase: thrC_1 (Enr17x_17040), thrC_2 (Enr17x_20110), thrC_3 (Enr17x_59840).
* L-Xylulose 5-phosphate <=> L-Ribulose 5-phosphate. L-Ribulose 5-phosphate <=> L-Xylulose 5-phosphate (R03244, EC 5.1.3.22). Catalysed by L-ribulose-5-phosphate 3-epimerase: iolE_1 (Enr17x_06940), Enr17x_38280, Enr17x_46150.
* D-Galacturonate <=> D-Tagaturonate (R01983, EC 5.3.1.12). Catalysed by glucuronate isomerase: uxaC.
* Acetoacetate <=> (R)-3-Hydroxybutanoate. (R)-3-Hydroxybutanoate + NAD+ <=> Acetoacetate + NADH + H+ (R01361, EC 1.1.1.30). Catalysed by 3-hydroxybutyrate dehydrogenase: bdhA (Enr17x_36950).
* 3-Aminopropanal <=> beta-Alanine. 3-Aminopropanal + NAD+ + H2O <=> beta-Alanine + NADH + H+ (R00904, EC 1.2.1.3). Catalysed by aldehyde dehydrogenase (NAD+): puuC_1, feaB.
* 8-Amino-7-(carboxyamino)nonanoate <=> Dethiobiotin. 8-Amino-7-(carboxyamino)nonanoate + ATP <=> Dethiobiotin + ADP + Orthophosphate (R12934, EC 6.3.3.3). Catalysed by dethiobiotin synthetase: bioD1.
* L-Glutamate + L-Cysteine <=> gamma-L-Glutamyl-L-cysteine. ATP + L-Glutamate + L-Cysteine <=> ADP + Orthophosphate + gamma-L-Glutamyl-L-cysteine (R00894, EC 6.3.2.2). Catalysed by glutamate---cysteine ligase / carboxylate-amine ligase: ybdK (Enr17x_08820).
* UDP-N-acetyl-alpha-D-glucosamine <=> UDP-N-acetyl-2-amino-2-deoxy-D-glucuronate. UDP-N-acetyl-alpha-D-glucosamine + 2 NAD+ + H2O <=> UDP-N-acetyl-2-amino-2-deoxy-D-glucuronate + 2 NADH + 2 H+ (R00421, EC 1.1.1.136). Catalysed by UDP-N-acetyl-D-glucosamine dehydrogenase: wbpA (Enr17x_07970).
* UDP-N-acetyl-2-amino-2-deoxy-D-glucuronate <=> UDP-2-acetamido-2-deoxy-alpha-D-ribo-hex-3-uluronate. UDP-N-acetyl-2-amino-2-deoxy-D-glucuronate + NAD+ <=> UDP-2-acetamido-2-deoxy-alpha-D-ribo-hex-3-uluronate + NADH + H+ (R10140, EC 1.1.1.335). Catalysed by UDP-N-acetyl-2-amino-2-deoxyglucuronate dehydrogenase: afr_1 (Enr17x_06990).
* Decaprenol phosphate + UDP-N-acetyl-D-glucosamine <=> GlcNAc-pyrophosphoryldecaprenol. UDP-N-acetyl-D-glucosamine + Decaprenol phosphate <=> UMP + GlcNAc-pyrophosphoryldecaprenol (R12075, EC 2.7.8.35). Catalysed by UDP-GlcNAc:undecaprenyl-phosphate/decaprenyl-phosphate GlcNAc-1-phosphate transferase: Enr17x_13430.
* N-Acetyl-alpha-D-galactosamine 1-phosphate <=> UDP-N-acetyl-D-galactosamine. UTP + N-Acetyl-alpha-D-galactosamine 1-phosphate <=> Diphosphate + UDP-N-acetyl-D-galactosamine (R10183, EC 2.7.7.83). Catalysed by UDP-N-acetylglucosamine/UDP-N-acetylgalactosamine diphosphorylase: Enr17x_35740.
* 1D-myo-Inositol 3-phosphate <=> myo-Inositol. 1D-myo-Inositol 3-phosphate + H2O <=> myo-Inositol + Orthophosphate (R01187, EC 3.1.3.25). Catalysed by myo-inositol-1(or 4)-monophosphatase: suhB (Enr17x_12070).
* N4-Acetylaminobutanal <=> 4-Acetamidobutanoate. N4-Acetylaminobutanal + NAD+ + H2O <=> 4-Acetamidobutanoate + NADH + H+ (R05050, EC 1.2.1.3). Catalysed by aldehyde dehydrogenase (NAD+): puuC_1, feaB.
* D-Ribulose 5-phosphate + Formaldehyde <=> D-arabino-Hex-3-ulose 6-phosphate (R05338, EC 4.1.2.43). Catalysed by 3-hexulose-6-phosphate synthase: hxlA (Enr17x_59870).
* 1-Acyl-sn-glycerol 3-phosphate <=> Phosphatidate. Phosphatidate + CoA <=> 1-Acyl-sn-glycerol 3-phosphate + Acyl-CoA (R02241, EC 2.3.1.51). Catalysed by 1-acyl-sn-glycerol-3-phosphate acyltransferase: plsC_1 (Enr17x_30500), plsC_2 (Enr17x_41450).
* Monodechloroaminopyrrolnitrin <=> Aminopyrrolnitrin. Monodechloroaminopyrrolnitrin + FADH2 + Cl- + Oxygen + H+ <=> Aminopyrrolnitrin + FAD + 2 H2O (R11106, EC 1.14.19.-). Catalysed by tetracycline 7-halogenase / FADH2 O2-dependent halogenase: Enr17x_33880.
* (S)-1-Pyrroline-5-carboxylate <=> L-Proline. L-Proline + NAD+ <=> (S)-1-Pyrroline-5-carboxylate + NADH + H+ (R01248, EC 1.5.1.2). Catalysed by pyrroline-5-carboxylate reductase: proC.
* N(alpha)-Acetyl-L-2,4-diaminobutyrate <=> L-2,4-Diaminobutanoate. N(alpha)-Acetyl-L-2,4-diaminobutyrate + H2O <=> L-2,4-Diaminobutanoate + Acetate (R09801, EC 3.5.1.125). Catalysed by N2-acetyl-L-2,4-diaminobutanoate deacetylase: Enr17x_16290.
* 4-Amino-5-hydroxymethyl-2-methylpyrimidine diphosphate + 4-Methyl-5-(2-phosphooxyethyl)thiazole <=> Thiamin monophosphate. 4-Amino-5-hydroxymethyl-2-methylpyrimidine diphosphate + 4-Methyl-5-(2-phosphooxyethyl)thiazole <=> Diphosphate + Thiamin monophosphate (R03223, EC 2.5.1.3). Catalysed by thiamine-phosphate pyrophosphorylase: thiE.
* dTDP-4-oxo-6-deoxy-D-glucose <=> dTDP-4-amino-4,6-dideoxy-D-galactose. dTDP-4-amino-4,6-dideoxy-D-galactose + 2-Oxoglutarate <=> dTDP-4-oxo-6-deoxy-D-glucose + L-Glutamate (R04438, EC 2.6.1.59). Catalysed by dTDP-4-amino-4,6-dideoxygalactose transaminase: rffA (Enr17x_32580).
* L-Glutamate <=> 4-Aminobutanoate. L-Glutamate <=> 4-Aminobutanoate + CO2 (R00261, EC 4.1.1.15). Catalysed by glutamate decarboxylase: gadB.
* alpha-D-Glucose 6-phosphate <=> D-Glucose 1-phosphate. D-Glucose 1-phosphate <=> alpha-D-Glucose 6-phosphate (R00959, EC 5.4.2.2). Catalysed by phosphoglucomutase: pgcA.
* L-Arogenate <=> L-Phenylalanine. L-Arogenate <=> L-Phenylalanine + H2O + CO2 (R00691, EC 4.2.1.51). Catalysed by chorismate mutase / prephenate dehydratase: pheA.
* UDP-glucuronate <=> UDP-D-xylose. UDP-glucuronate <=> UDP-D-xylose + CO2 (R01384, EC 4.1.1.35). Catalysed by UDP-glucuronate decarboxylase: Enr17x_19990.
* Thiosulfate <=> Tetrathionate. 2 Thiosulfate + 2 Ferricytochrome c <=> Tetrathionate + 2 Ferrocytochrome c (R00029, EC 1.8.2.2). Catalysed by thiosulfate dehydrogenase: Enr17x_31870.
* Ubiquinone + NADH + H+ => Ubiquinol + NAD+. Ubiquinone + NADH + H+ + 4 H+ <=> Ubiquinol + NAD+ + 4 H+ (R11945, EC 7.1.1.2). Catalysed by NADH-quinone oxidoreductase subunit K: ndhE (Enr17x_08360); NADH-quinone oxidoreductase subunit L: Enr17x_39440; NADH-quinone oxidoreductase subunit M: nuoM_1 (Enr17x_08340), nuoM_2 (Enr17x_39450).
* D-Ribose 5-phosphate <=> 5-Phospho-alpha-D-ribose 1-diphosphate. ATP + D-Ribose 5-phosphate <=> AMP + 5-Phospho-alpha-D-ribose 1-diphosphate (R01049, EC 2.7.6.1). Catalysed by ribose-phosphate pyrophosphokinase: prs_1 (Enr17x_35290), prs_2 (Enr17x_44040).
* 2-Oxoadipate <=> Glutaryl-CoA. 2-Oxoadipate + CoA + NAD+ <=> Glutaryl-CoA + CO2 + NADH + H+ (R01933, EC 1.2.1.-). Catalysed by dihydrolipoyl dehydrogenase: lpdA, lpd; 2-oxoglutarate dehydrogenase E2 component (dihydrolipoamide succinyltransferase): sucB.
* Malonyl-[acyl-carrier protein] + Hexadecanoyl-[acp] <=> 3-Oxostearoyl-[acp]. Hexadecanoyl-[acp] + Malonyl-[acyl-carrier protein] <=> 3-Oxostearoyl-[acp] + Acyl-carrier protein + CO2 (R07762, EC 2.3.1.179). Catalysed by 3-oxoacyl-[acyl-carrier-protein] synthase II: fabF_1, fabF_2, fabF_3, fabF_4, fabF_5, fabF_6.
* 3-Oxostearoyl-[acp] <=> (3R)-3-Hydroxyoctadecanoyl-[acyl-carrier protein]. 3-Oxostearoyl-[acp] + NADPH + H+ <=> (3R)-3-Hydroxyoctadecanoyl-[acyl-carrier protein] + NADP+ (R07763, EC 1.1.1.100). Catalysed by 3-oxoacyl-[acyl-carrier protein] reductase: fabG_2, fabG_4, fabG_8.
* (3R)-3-Hydroxyoctadecanoyl-[acyl-carrier protein] <=> (2E)-Octadecenoyl-[acp]. (3R)-3-Hydroxyoctadecanoyl-[acyl-carrier protein] <=> (2E)-Octadecenoyl-[acp] + H2O (R07764, EC 2.3.1.-, 4.2.1.-). Catalysed by 3-hydroxyacyl-[acyl-carrier-protein] dehydratase: fabZ_1, fabZ_2, fabZ_3, fabZ_4.
* (2E)-Octadecenoyl-[acp] <=> Octadecanoyl-[acyl-carrier protein]. (2E)-Octadecenoyl-[acp] + NADH + H+ <=> Octadecanoyl-[acyl-carrier protein] + NAD+ (R07765, EC 1.3.1.9). Catalysed by enoyl-[acyl-carrier protein] reductase I: fabI_1, fabI_2.
* Octanoic acid <=> [Lipoyl-carrier protein E2]-N6-octanoyl-L-lysine. ATP + Octanoic acid + Lipoyl-carrier protein E2 <=> [Lipoyl-carrier protein E2]-N6-octanoyl-L-lysine + AMP + Diphosphate (R12429, EC 6.3.1.20). Catalysed by lipoate---protein ligase: lplA (Enr17x_45560).
* Retinol <=> Retinal. Retinol + NAD+ <=> Retinal + NADH + H+ (R02124, EC 1.1.1.1). Catalysed by alcohol dehydrogenase, propanol-preferring: adh (Enr17x_39790).
* CoA <=> Acyl-carrier protein. CoA + Apo-[acyl-carrier protein] <=> Adenosine 3',5'-bisphosphate + Acyl-carrier protein (R01625, EC 2.7.8.7). Catalysed by holo-[acyl-carrier protein] synthase: acpS (Enr17x_51240).
* Pantetheine 4'-phosphate <=> Dephospho-CoA. Dephospho-CoA + H2O <=> Pantetheine 4'-phosphate + AMP (R03036, EC 3.6.1.9). Catalysed by nucleoside triphosphate diphosphatase: mazG (Enr17x_52960).
* Propanoyl-CoA <=> Propanoyl phosphate. Propanoyl-CoA + Orthophosphate <=> Propanoyl phosphate + CoA (R00921, EC 2.3.1.8). Catalysed by putative phosphotransacetylase: pduL.
* Propanoyl-CoA <=> (S)-Methylmalonyl-CoA. (S)-Methylmalonyl-CoA <=> Propanoyl-CoA + CO2 (R00923, EC 4.1.1.-). Catalysed by methylmalonyl-CoA decarboxylase: scpB_2 (Enr17x_27320).
* 2,5-Dichloro-4-oxohex-2-enedioate <=> 2,5-Dichloro-carboxymethylenebut-2-en-4-olide. 2,5-Dichloro-carboxymethylenebut-2-en-4-olide + H2O <=> 2,5-Dichloro-4-oxohex-2-enedioate (R06835, EC 3.1.1.45). Catalysed by carboxymethylenebutenolidase: clcD (Enr17x_36240).
* L-Glutamate <=> L-Glutamine. L-Glutamine + H2O <=> L-Glutamate + Ammonia (R00256, EC 3.5.1.2, 6.3.5.5). Catalysed by carbamoyl-phosphate synthase large subunit: carB_2; carbamoyl-phosphate synthase small subunit: carA; phosphoribosylformylglycinamidine synthase subunit PurQ / glutaminase: purQ.
* 2-Oxoglutarate <=> L-Glutamate. 2 L-Glutamate + NADP+ <=> L-Glutamine + 2-Oxoglutarate + NADPH + H+ (R00114, EC 1.4.1.13). Catalysed by glutamate synthase (NADPH) large chain: gltB_1; glutamate synthase (NADPH) small chain: gltB_2.
* L-Glutamate <=> (S)-1-Pyrroline-5-carboxylate. (S)-1-Pyrroline-5-carboxylate + NAD+ + 2 H2O <=> L-Glutamate + NADH + H+ (R00707, EC 1.2.1.88). Catalysed by RHH-type transcriptional regulator, proline utilization regulon repressor / proline dehydrogenase / delta 1-pyrroline-5-carboxylate dehydrogenase: rocA.
* 2-Oxoglutarate <=> L-Glutamate. L-Glutamate + NAD+ + H2O <=> 2-Oxoglutarate + Ammonia + NADH + H+ (R00243, EC 1.4.1.3). Catalysed by glutamate dehydrogenase (NAD(P)+): gdhA.
* 2-Hydroxy-3-oxopropanoate <=> 2-Dehydro-3-deoxy-D-glucarate. 2-Hydroxy-3-oxopropanoate + Pyruvate <=> 2-Dehydro-3-deoxy-D-glucarate (R03277, EC 4.1.2.20). Catalysed by 2-dehydro-3-deoxyglucarate aldolase: garL_2 (Enr17x_09660).
* (4R)-4-Hydroxy-2-oxoglutarate <=> L-erythro-4-Hydroxyglutamate. L-erythro-4-Hydroxyglutamate + 2-Oxoglutarate <=> (4R)-4-Hydroxy-2-oxoglutarate + L-Glutamate (R05052, EC 2.6.1.1). Catalysed by aspartate aminotransferase: Enr17x_47240.
* L-erythro-4-Hydroxyglutamate <=> L-1-Pyrroline-3-hydroxy-5-carboxylate. L-1-Pyrroline-3-hydroxy-5-carboxylate + NAD+ + 2 H2O <=> L-erythro-4-Hydroxyglutamate + NADH + H+ (R04444, EC 1.2.1.88). Catalysed by RHH-type transcriptional regulator, proline utilization regulon repressor / proline dehydrogenase / delta 1-pyrroline-5-carboxylate dehydrogenase: rocA.
* L-erythro-4-Hydroxyglutamate <=> L-1-Pyrroline-3-hydroxy-5-carboxylate. L-1-Pyrroline-3-hydroxy-5-carboxylate + NADP+ + 2 H2O <=> L-erythro-4-Hydroxyglutamate + NADPH + H+ (R04445, EC 1.2.1.88). Catalysed by RHH-type transcriptional regulator, proline utilization regulon repressor / proline dehydrogenase / delta 1-pyrroline-5-carboxylate dehydrogenase: rocA.
* L-erythro-4-Hydroxyglutamate <=> L-4-Hydroxyglutamate semialdehyde. L-erythro-4-Hydroxyglutamate + NADH + H+ <=> L-4-Hydroxyglutamate semialdehyde + NAD+ + H2O (R05051, EC 1.2.1.88). Catalysed by RHH-type transcriptional regulator, proline utilization regulon repressor / proline dehydrogenase / delta 1-pyrroline-5-carboxylate dehydrogenase: rocA.
* Glyoxylate <=> Glycolate. Glycolate + Acceptor <=> Glyoxylate + Reduced acceptor (R00476, EC 1.1.99.14). Catalysed by glycolate dehydrogenase FAD-linked subunit: Enr17x_24430; glycolate dehydrogenase FAD-binding subunit: Enr17x_24420; glycolate dehydrogenase iron-sulfur subunit: lutA_2.
* L-Serine + Glyoxylate <=> Glycine + Hydroxypyruvate. L-Serine + Pyruvate <=> Hydroxypyruvate + L-Alanine (R00585, EC 2.6.1.51). Catalysed by alanine-glyoxylate transaminase / serine-glyoxylate transaminase / serine-pyruvate transaminase: pucG.
* Hydroxypyruvate <=> 2-Hydroxy-3-oxopropanoate (R01394, EC 5.3.1.22). Catalysed by hydroxypyruvate isomerase: hyi_2 (Enr17x_37350).
* Glycine <=> L-2-Amino-3-oxobutanoic acid. Acetyl-CoA + Glycine <=> CoA + L-2-Amino-3-oxobutanoic acid (R00371, EC 2.3.1.29). Catalysed by glycine C-acetyltransferase: kbl (Enr17x_49570).
* Glycine <=> L-Threonine. L-Threonine <=> Glycine + Acetaldehyde (R00751, EC 4.1.2.48). Catalysed by threonine aldolase: ltaA (Enr17x_22770).
* L-Threonine <=> L-2-Amino-3-oxobutanoic acid. L-Threonine + NAD+ <=> L-2-Amino-3-oxobutanoic acid + NADH + H+ (R01465, EC 1.1.1.103). Catalysed by threonine 3-dehydrogenase: tdh_3 (Enr17x_49560).
* D-Threonine <=> Glycine. D-Threonine <=> Glycine + Acetaldehyde (R08195, EC 4.1.2.42). Catalysed by D-threonine aldolase: Enr17x_47860.
* Ammonia <=> Carbamoyl phosphate. ATP + Ammonia + HCO3- <=> ADP + Carbamoyl phosphate + H2O (R00150, EC 2.7.2.2). Catalysed by carbamate kinase: arcC1 (Enr17x_42780).
* alpha-Aminopropiononitrile <=> Alanine. alpha-Aminopropiononitrile + 2 H2O <=> Alanine + Ammonia (R03542, EC 3.5.5.1). Catalysed by nitrilase: Enr17x_49720.
* gamma-Amino-gamma-cyanobutanoate <=> Glutamate. gamma-Amino-gamma-cyanobutanoate + 2 H2O <=> Glutamate + Ammonia (R01887, EC 3.5.5.1). Catalysed by nitrilase: Enr17x_49720.
* Acetate <=> Acetyl adenylate. ATP + Acetate <=> Diphosphate + Acetyl adenylate (R00316, EC 6.2.1.1). Catalysed by acetyl-CoA synthetase: acsA, acs.
* Acetyl adenylate <=> Acetyl-CoA. Acetyl adenylate + CoA <=> AMP + Acetyl-CoA (R00236, EC 6.2.1.1). Catalysed by acetyl-CoA synthetase: acsA, acs.
* Acetaldehyde <=> Acetate. Acetaldehyde + NAD+ + H2O <=> Acetate + NADH + H+ (R00710, EC 1.2.1.3). Catalysed by aldehyde dehydrogenase (NAD+): puuC_1, feaB.
* Acetaldehyde <=> Phosphonoacetaldehyde. Phosphonoacetaldehyde + H2O <=> Acetaldehyde + Orthophosphate (R00747, EC 3.11.1.1). Catalysed by phosphonoacetaldehyde hydrolase: phnX (Enr17x_01700).
* alpha-D-Ribose 1,2-cyclic phosphate 5-phosphate <=> D-Ribose 1,5-bisphosphate. alpha-D-Ribose 1,2-cyclic phosphate 5-phosphate + H2O <=> D-Ribose 1,5-bisphosphate (R10205, EC 3.1.4.55). Catalysed by phosphoribosyl 1,2-cyclic phosphate phosphodiesterase: phnP (Enr17x_24740).
* Acetyl phosphate <=> Acetate. Acetyl phosphate + H2O <=> Acetate + Orthophosphate (R00317, EC 3.6.1.7). Catalysed by acylphosphatase: yccX (Enr17x_40970).
* Pyruvate <=> (S)-Lactate. (S)-Lactate + NAD+ <=> Pyruvate + NADH + H+ (R00703, EC 1.1.1.27). Catalysed by L-lactate dehydrogenase: ldh (Enr17x_50950).
* Pyruvate <=> L-Cysteine. L-Cysteine + H2O <=> Hydrogen sulfide + Pyruvate + Ammonia (R00782, EC 4.4.1.13). Catalysed by cysteine-S-conjugate beta-lyase: metB.
* L-Cystine <=> Thiocysteine. L-Cystine + H2O <=> Pyruvate + Ammonia + Thiocysteine (R02408, EC 4.4.1.13). Catalysed by cysteine-S-conjugate beta-lyase: metB.
* L-Cysteate <=> 3-Sulfopyruvate. L-Cysteate + 2-Oxoglutarate <=> 3-Sulfopyruvate + L-Glutamate (R02433, EC 2.6.1.1). Catalysed by aspartate aminotransferase: Enr17x_47240.
* D-Alanine <=> D-Alanyl-D-alanine. ATP + 2 D-Alanine <=> ADP + Orthophosphate + D-Alanyl-D-alanine (R01150, EC 6.3.2.4). Catalysed by D-alanine-D-alanine ligase: ddl (Enr17x_01530).
* 3-Sulfinylpyruvate <=> 3-Sulfino-L-alanine. 3-Sulfino-L-alanine + 2-Oxoglutarate <=> 3-Sulfinylpyruvate + L-Glutamate (R02619, EC 2.6.1.1). Catalysed by aspartate aminotransferase: Enr17x_47240.
* L-Cysteine + [Enzyme]-cysteine <=> [Enzyme]-S-sulfanylcysteine. [Enzyme]-cysteine + L-Cysteine <=> [Enzyme]-S-sulfanylcysteine + L-Alanine (R07460, EC 2.8.1.7). Catalysed by cysteine desulfurase: nifS (Enr17x_02700), iscS (Enr17x_04630).
* 3-Sulfino-L-alanine <=> Hypotaurine. 3-Sulfino-L-alanine <=> Hypotaurine + CO2 (R02466, EC 4.1.1.15). Catalysed by glutamate decarboxylase: gadB.
* Taurine <=> L-Cysteate. L-Cysteate <=> Taurine + CO2 (R01682, EC 4.1.1.15). Catalysed by glutamate decarboxylase: gadB.
* Mercaptopyruvate <=> L-Cysteine. L-Cysteine + 2-Oxoglutarate <=> Mercaptopyruvate + Glutamate (R00896, EC 2.6.1.1). Catalysed by aspartate aminotransferase: Enr17x_47240.
* Oxaloacetate <=> Phosphoenolpyruvate. Diphosphate + Oxaloacetate <=> Orthophosphate + Phosphoenolpyruvate + CO2 (R00346, EC 4.1.1.38). Catalysed by phosphoenolpyruvate carboxykinase (diphosphate): Enr17x_32030.
* Phosphoenolpyruvate <=> Pyruvate. Nucleoside triphosphate + Pyruvate <=> NDP + Phosphoenolpyruvate (R02320, EC 2.7.1.40). Catalysed by pyruvate kinase: pyk, pykF.
* Oxaloacetate <=> L-Aspartate. L-Aspartate + H2O + Oxygen <=> Oxaloacetate + Ammonia + Hydrogen peroxide (R00357, EC 1.4.3.16). Catalysed by L-aspartate oxidase: nadB.
* 2-Oxoglutarate <=> Succinyl-CoA. 2-Oxoglutarate + CoA + NAD+ <=> Succinyl-CoA + CO2 + NADH + H+ (R08549, EC 1.2.1.105). Catalysed by 2-oxoglutarate dehydrogenase E1 component: sucA; dihydrolipoyl dehydrogenase: lpdA, lpd; 2-oxoglutarate dehydrogenase E2 component (dihydrolipoamide succinyltransferase): sucB.
* D-Glutamate <=> D-Glutamine. D-Glutamine + H2O <=> D-Glutamate + Ammonia (R01579, EC 3.5.1.2). Catalysed by phosphoribosylformylglycinamidine synthase subunit PurQ / glutaminase: purQ.
* Succinate semialdehyde <=> 2,4-Dihydroxyhept-2-enedioate. Succinate semialdehyde + Pyruvate <=> 2,4-Dihydroxyhept-2-enedioate (R01647, EC 4.1.2.52). Catalysed by 4-hydroxy-2-oxoheptanedioate aldolase: garL_1 (Enr17x_07510), garL_3 (Enr17x_45740).
* (S)-3-Hydroxyisobutyrate <=> (S)-Methylmalonate semialdehyde. (S)-3-Hydroxyisobutyrate + NAD+ <=> (S)-Methylmalonate semialdehyde + NADH + H+ (R05066, EC 1.1.1.31). Catalysed by 3-hydroxyisobutyrate dehydrogenase: garR (Enr17x_31070).
* (S)-Methylmalonate semialdehyde <=> Methylmalonate. (S)-Methylmalonate semialdehyde + NAD+ + H2O <=> Methylmalonate + NADH + H+ (R03869, EC 1.2.1.3). Catalysed by aldehyde dehydrogenase (NAD+): puuC_1, feaB.
* D-Phenylalanine <=> Phenylpyruvate. D-Phenylalanine + H2O + Quinone <=> Phenylpyruvate + Ammonia + Hydroquinone (R01374, EC 1.4.5.1). Catalysed by D-amino-acid dehydrogenase: dadA_1 (Enr17x_17330).
* 2-Phenylacetamide <=> Phenylacetic acid. 2-Phenylacetamide + H2O <=> Phenylacetic acid + Ammonia (R02540, EC 3.5.1.4). Catalysed by amidase: fmdA (Enr17x_32710).
* L-Phenylalanine <=> 2-Phenylacetamide. L-Phenylalanine + Oxygen <=> 2-Phenylacetamide + CO2 (R00698, EC 1.11.1.21). Catalysed by catalase-peroxidase: katG (Enr17x_55120).
* 4-Coumaryl alcohol <=> p-Hydroxyphenyl lignin (R04007, EC 1.11.1.21). Catalysed by catalase-peroxidase: katG.
* Coniferyl alcohol <=> Guaiacyl lignin (R02596, EC 1.11.1.21). Catalysed by catalase-peroxidase: katG.
* Sinapyl alcohol <=> Syringyl lignin (R03919, EC 1.11.1.21). Catalysed by catalase-peroxidase: katG.
